# Cardiolipin Biosynthesis CL(15:0/20:4(5Z,8Z,11Z,14Z)/20:4(5Z,8Z,11Z,14Z)/20:4(5Z,8Z,11Z,14Z)) (SMP0098204, PW099227)

Organism: Drosophila melanogaster
Category: Metabolic

## Steps
1. NADH + Dihydroxyacetone phosphate + Hydrogen Ion => NAD + Glycerol 3-phosphate; catalysed by Glycerol-3-phosphate dehydrogenase [NAD(+)], cytoplasmic (Gpdh)
2. Pentadecanoyl-CoA + Glycerol 3-phosphate => Coenzyme A + LPA(15:0/0:0); catalysed by BcDNA.GH07066 (mino)
3. Arachidonyl-CoA + LPA(15:0/0:0) => Coenzyme A + PA(15:0/20:4(5Z,8Z,11Z,14Z)); catalysed by 1-acyl-sn-glycerol-3-phosphate acyltransferase (Agpat1)
4. Transport: PA(15:0/20:4(5Z,8Z,11Z,14Z)) [Mitochondrial Outer Membrane] => PA(15:0/20:4(5Z,8Z,11Z,14Z)) [Mitochondrial Inner Membrane]
5. Cytidine triphosphate + PA(15:0/20:4(5Z,8Z,11Z,14Z)) => CDP-DG(15:0/20:4(5Z,8Z,11Z,14Z)) + Pyrophosphate; catalysed by Phosphatidate cytidylyltransferase (CdsA-RA); EC 2.7.7.41
6. CDP-DG(15:0/20:4(5Z,8Z,11Z,14Z)) + Glycerol 3-phosphate => Cytidine monophosphate + PGP(15:0/20:4(5Z,8Z,11Z,14Z)); catalysed by CDP-diacylglycerol--glycerol-3-phosphate 3-phosphatidyltransferase (PL D); EC 2.7.8.5
7. Water + PGP(15:0/20:4(5Z,8Z,11Z,14Z)) => PG(15:0/20:4(5Z,8Z,11Z,14Z)) + Phosphate; catalysed by Phosphatidylglycerophosphatase and protein-tyrosine phosphatase 1 (PTPMT1)
8. PG(15:0/20:4(5Z,8Z,11Z,14Z)) + CDP-DG(20:4(5Z,8Z,11Z,14Z)/20:4(5Z,8Z,11Z,14Z)) => Cytidine monophosphate + CL(15:0/20:4(5Z,8Z,11Z,14Z)/20:4(5Z,8Z,11Z,14Z)/20:4(5Z,8Z,11Z,14Z)); catalysed by Probable cardiolipin synthase (CMP-forming) (CLS)

## Linked pathways
Glycolysis via Dihydroxyacetone phosphate

## Proteins
Phosphatidate cytidylyltransferase (CdsA-RA, B6IDT4); BcDNA.GH07066 (mino, Q9Y137); 1-acyl-sn-glycerol-3-phosphate acyltransferase (Agpat1, Q9VYJ4); Glycerol-3-phosphate dehydrogenase [NAD(+)], cytoplasmic (Gpdh, Q9VML0); CDP-diacylglycerol--glycerol-3-phosphate 3-phosphatidyltransferase (PL D, Q9VE36); Phosphatidylglycerophosphatase and protein-tyrosine phosphatase 1 (PTPMT1, Q9VCI6); Probable cardiolipin synthase (CMP-forming) (CLS, Q9VBN4)

## Metabolites
Arachidonyl-CoA; CDP-DG(15:0/20:4(5Z,8Z,11Z,14Z)); CDP-DG(20:4(5Z,8Z,11Z,14Z)/20:4(5Z,8Z,11Z,14Z)); CL(15:0/20:4(5Z,8Z,11Z,14Z)/20:4(5Z,8Z,11Z,14Z)/20:4(5Z,8Z,11Z,14Z)); Coenzyme A; Cytidine monophosphate; Cytidine triphosphate; Dihydroxyacetone phosphate; Glycerol 3-phosphate; Hydrogen Ion; LPA(15:0/0:0); NAD; NADH; PA(15:0/20:4(5Z,8Z,11Z,14Z)); PG(15:0/20:4(5Z,8Z,11Z,14Z)); PGP(15:0/20:4(5Z,8Z,11Z,14Z)); Pentadecanoyl-CoA; Phosphate; Pyrophosphate; Water

## Summary
Cardiolipin (CL) is an important component of the inner mitochondrial membrane where it constitutes about 20% of the total lipid composition. It is essential for the optimal function of numerous enzymes that are involved in mitochondrial energy metabolism (Wikipedia). Cardiolipin biosynthesis occurs mainly in the mitochondria, but there also exists an alternative synthesis route for CDP-diacylglycerol that takes place in the endoplasmic reticulum. This second route may supplement this pathway. All membrane-localized enzymes are coloured dark green in the image. First, dihydroxyacetone phosphate (or glycerone phosphate) from glycolysis is used by the cytosolic enzyme glycerol-3-phosphate dehydrogenase [NAD(+)] to synthesize sn-glycerol 3-phosphate. Second, the mitochondrial outer membrane enzyme glycerol-3-phosphate acyltransferase esterifies an acyl-group to the sn-1 position of sn-glycerol 3-phosphate to form 1-acyl-sn-glycerol 3-phosphate (lysophosphatidic acid or LPA). Third, the enzyme 1-acyl-sn-glycerol-3-phosphate acyltransferase converts LPA into phosphatidic acid (PA or 1,2-diacyl-sn-glycerol 3-phosphate) by esterifying an acyl-group to the sn-2 position of the glycerol backbone. PA is then transferred to the inner mitochondrial membrane to continue cardiolipin synthesis. Fourth, magnesium-dependent phosphatidate cytidylyltransferase catalyzes the conversion of PA into CDP-diacylglycerol. Fifth, CDP-diacylglycerol--glycerol-3-phosphate 3-phosphatidyltransferase synthesizes phosphatidylglycerophosphate (PGP). Sixth, phosphatidylglycerophosphatase and protein-tyrosine phosphatase dephosphorylates PGP to form phosphatidylglycerol (PG). Last, cardiolipin synthase catalyzes the synthesis of cardiolipin by transferring a phosphatidyl group from a second CDP-diacylglycerol to PG. It requires a divalent metal cation cofactor.